Glycine, serine and threonine metabolism in Bifidobacterium dentium (metagenomic species pangenome msp_0570)
Subsystem of Gut microbiome atlas model msp_0570, a genome-scale metabolic model of Bifidobacterium dentium (metagenomic species pangenome msp_0570). It holds 23 reactions.
The model file names no subsystems; reactions are grouped by the subsystem or pathway that their identifiers have in BiGG, VMH, KEGG or MetaCyc, so a group may be only a fragment of its pathway.

- CoA + L-2-Amino-acetoacetate -> Acetyl-CoA + Glycine in the cytosol. Succinyl-CoA:glycine C-succinyl-transferase(decarboxylating) (EC 2.3.1.29, 2.3.1.37), no gene assigned.
- Glycine + Acetaldehyde -> L-Threonine in the cytosol. L-Threonine acetaldehyde-lyase (EC 4.1.2.5), no gene assigned.
- L-Threonine -> NH3 + 2-Oxobutyrate in the cytosol. L-threonine ammonia-lyase (EC 4.3.1.19), no gene assigned.
- H2O + Cystathionine <-> NH3 + L-Cysteine + 2-Oxobutyrate in the cytosol. L-Cystathionine Lysteine-lyase (deaminating) (EC 4.4.1.1), no gene assigned.
- H2O + Glycine + 5-10-Methylenetetrahydrofolate <-> L-Serine + Tetrahydrofolate in the cytosol. 5,10-Methylenetetrahydrofolate:glycine hydroxymethyltransferase (EC 2.1.2.1), no gene assigned.
- L-Serine -> NH3 + Pyruvate in the cytosol. L-serine ammonia-lyase (EC 4.2.1.13, 4.3.1.15, 4.3.1.17, 4.3.1.19), no gene assigned.
- L-Serine + Indoleglycerol phosphate -> H2O + L-Tryptophan + Glyceraldehyde3-phosphate in the cytosol. L-Serine hydro-lyase (adding indoleglycerol-phosphate) (EC 4.2.1.20), no gene assigned.
- L-Serine + H2S -> H2O + L-Cysteine in the cytosol. L-Serine hydro-lyase (adding homocysteine) (EC 4.2.1.22), no gene assigned.
- Tetrahydrofolate + S-Aminomethyldihydrolipoylprotein <-> NH3 + 5-10-Methylenetetrahydrofolate + Dihydrolipolprotein in the cytosol. S-aminomethyldihydrolipoylprotein:(6S)-tetrahydrofolate (EC 2.1.2.10), no gene assigned.
- NAD + Dihydrolipolprotein <-> NADH + H+ + Lipoylprotein in the cytosol. dihydrolipoylprotein:NAD+ oxidoreductase (EC 1.8.1.4), no gene assigned.
- ATP + L-Aspartate + H+ <-> ADP + 4-Phospho-L-aspartate in the cytosol. ATP:L-aspartate 4-phosphotransferase (EC 2.7.2.4), no gene assigned.
- NADP + Phosphate + L-Aspartate4-semialdehyde <-> NADPH + 4-Phospho-L-aspartate in the cytosol. L-Aspartate-4-semialdehyde:NADP+ oxidoreductase (phosphorylating) (EC 1.2.1.11), no gene assigned.
- H2O + phosphoserine -> Phosphate + L-Serine + H+ in the cytosol. L-O-Phosphoserine phosphohydrolase (EC 3.1.3.3), no gene assigned.
- NADH + H+ + Hydroxypyruvate -> NAD + Glycerate in the cytosol. D-Glycerate:NADP+ 2-oxidoreductase (EC 1.1.1.26, 1.1.1.29, 1.1.1.81), no gene assigned.
- NADPH + H+ + Hydroxypyruvate -> NADP + Glycerate in the cytosol. D-Glycerate:NADP+ 2-oxidoreductase (EC 1.1.1.79, 1.1.1.81), no gene assigned.
- NADH + H+ + L-2-Amino-acetoacetate -> NAD + L-Threonine in the cytosol. L-Threonine:NAD+ oxidoreductase (EC 1.1.1.103), no gene assigned.
- ATP + L-Homoserine -> ADP + O-Phospho-L-homoserine in the cytosol. ATP:L-homoserine O-phosphotransferase (EC 2.7.1.39), no gene assigned.
- H2O + O-Phospho-L-homoserine -> Phosphate + H+ + L-Threonine in the cytosol. O-Phospho-L-homoserine phospho-lyase (adding water) (EC 4.2.3.1, 4.2.99.2), no gene assigned.
- L-Allothreonine -> Glycine + Acetaldehyde in the cytosol. L-Allothreonine acetaldehyde-lyase (EC 4.1.2.5), no gene assigned.
- NADH + H+ + 3-Phosphonooxypyruvate -> NAD + 3-Phosphoglycerate in the cytosol. 3-Phospho-D-glycerate:NAD+ 2-oxidoreductase (EC 1.1.1.95), no gene assigned.
- 2-Oxoglutarate + phosphoserine <-> L-Glutamate + 3-Phosphonooxypyruvate in the cytosol. 3-Phosphoserine:2-oxoglutarate aminotransferase (EC 2.6.1.52), no gene assigned.
- L-Glutamate + L-Aspartate4-semialdehyde <-> 2-Oxoglutarate + L-2,4-Diaminobutyrate in the cytosol. L-2,4-diaminobutyrate:2-oxoglutarate 4-aminotransferase (EC 2.6.1.76), no gene assigned.
- H+ + L-2,4-Diaminobutyrate -> CO2 + 1,3-Propanediamine in the cytosol. L-2,4-diaminobutanoate carboxy-lyase (EC 4.1.1.86), no gene assigned.